One subsystem of AGORA2 Escherichia coli KTE141, a genome-scale metabolic model of Escherichia coli KTE141, version 2.01: 16 reactions and 31 genes.

- 2-Hydroxybutyrate + NAD+ <-> 2-Oxobutanoate + H+ + NADH in the cytosol. 2-Hydroxybutyrate:NAD+ Oxidoreductase (EC 1.1.1.27), encoded by A1YS_RS02815.
- 2-Oxobutanoate + CoA -> Formate + Propanoyl-CoA in the cytosol. 2-Oxobutanoate formate lyase (EC 2.3.1.54), encoded by (A1YS_RS00750 or A1YS_RS17000 or A1YS_RS05230) or A1YS_RS05230.
- H2O + Oxaloacetate + Propanoyl-CoA -> 2-methylcitrate(3-) + CoA + H+ in the cytosol. 2-Methylcitrate Synthase (EC 2.3.3.5), encoded by (WP_001285918.1 or A1YS_RS19025) or A1YS_RS22755.
- 2-methylcitrate(3-) -> (Z)-but-2-ene-1,2,3-tricarboxylate + H2O in the cytosol. 2-methylcitrate dehydratase (EC 4.2.1.79), encoded by WP_001532998.1 or A1YS_RS19020.
- (Z)-but-2-ene-1,2,3-tricarboxylate + H2O -> (2S,3R)-3-hydroxybutane-1,2,3-tricarboxylate in the cytosol. 2-methylisocitrate dehydratase (EC 4.2.1.99), no gene assigned.
- (2S,3R)-3-hydroxybutane-1,2,3-tricarboxylate <-> Pyruvate + Succinate in the cytosol. methylisocitrate lyase (EC 4.1.3.30), encoded by WP_001532997.1 or A1YS_RS19030.
- Malonyl-CoA + Pyruvate <-> Acetyl-CoA + Oxaloacetate in the cytosol. Malonyl CoA pyruvate carboxytransferase, encoded by A1YS_RS21450.
- (S)-methylmalonyl-CoA(5-) + Pyruvate <-> Oxaloacetate + Propanoyl-CoA in the cytosol. S 2 Methyl 3 oxopropanoyl CoA pyruvate carboxyltransferase, encoded by A1YS_RS21450.
- choloyl-CoA(4-) + Propanoyl-CoA <-> 3alpha,7alpha,12alpha-trihydroxy-24-oxo-5beta-cholestan-26-oyl-CoA(4-) + CoA in the cytosol. Propanoyl-CoA:acetyl-CoA C-acyltransferase, encoded by WP_001350624.1 or A1YS_RS19000.
- phosphate + Propanoyl-CoA -> CoA + Propanoyl phosphate in the cytosol. Phosphate acetyltransferase (EC 2.3.1.8), encoded by WP_000086709.1 or A1YS_RS09060 or WP_000584522.1.
- ADP + Propanoyl phosphate <-> ATP + Propionate in the cytosol. Propionate kinase (EC 2.7.2.1), encoded by (A1YS_RS09065 or WP_000095707.1 or A1YS_RS05225) or (A1YS_RS05225 or WP_001298325.1) or (A1YS_RS05225 or WP_001298325.1).
- ATP + CoA + Propionate -> ADP + phosphate + Propanoyl-CoA in the cytosol. Acetate Coenzyme A Ligase (ADP-Forming) (EC 6.2.1.13), encoded by (A1YS_RS19015 or WP_000010273.1) and (WP_000078223.1 or A1YS_RS22365).
- ATP + CoA + Propionate -> AMP + Propanoyl-CoA + Diphosphate in the cytosol. Acetyl Coenzyme A Synthase (Propionate) (EC 6.2.1.17), encoded by WP_000010273.1 or A1YS_RS19015.
- 3-hydroxypropionate + NAD+ <-> H+ + 3-oxopropanoate + NADH in the cytosol. 3-Hydroxypropionate Dehydrogenase (EC 1.1.1.59), encoded by A1YS_RS13270.
- CoA + 3-oxopropanoate + NADP+ <-> H+ + Malonyl-CoA + NADPH in the cytosol. 3-Oxopropanoate:NADP+ oxidoreductase (decarboxylating, CoA-acetylating), encoded by A1YS_RS03690 or WP_000799949.1 or WP_001289179.1.
- Acetoacetate + ATP + CoA -> Acetoacetyl-CoA + AMP + Diphosphate in the cytosol. Acetoacetyl Coenzyme A:Acetate Coa-Transferase (EC 6.2.1.16), encoded by (A1YS_RS11905 or WP_001443143.1) and unknown gene.

Subsystem: Propanoate metabolism